One subsystem of Path2Models BMID000000142061, a genome-scale metabolic model of Helicobacter pylori (strain Gambia94/24): 6 reactions and 4 genes.
The model assigns no subsystems; reactions are grouped by the KEGG pathway of their KEGG reaction, so a group may be only a fragment of its pathway. Arrows are two-way because the pipeline did not curate directions.

- (6R)-5,10-methylenetetrahydrofolate + H2O + glycine <-> L-serine + (6S)-5,6,7,8-tetrahydrofolate in the intracellular. 5,10-Methylenetetrahydrofolate:glycine hydroxymethyltransferase (EC 2.1.2.1), encoded by HPGAM_00945. KEGG R00945.
- H2O + gamma-Glutamyl-beta-cyanoalanine <-> H(+) + 3-cyano-L-alaninate + L-glutamate in the intracellular. (5-Glutamyl)-peptide:amino-acid 5-glutamyltransferase (EC 2.3.2.2), encoded by HPGAM_05765. KEGG R03970.
- H2O + gamma-glutamyl-beta-aminopropiononitrile <-> β-aminopropionitrile + L-glutamate in the intracellular. gamma-Glutamyl-beta-aminopropiononitrile amidohydrolase (EC 2.3.2.2), encoded by HPGAM_05765. KEGG R03971.
- formamide + H2O <-> NH4(+) + formate in the intracellular. Formamide amidohydrolase (EC 3.5.1.49), encoded by HPGAM_06395. KEGG R00524.
- NH4(+) + L-aspartate(1-) <-> L-asparagine zwitterion + H2O in the intracellular. L-Asparagine amidohydrolase (EC 3.5.1.1, 3.5.1.38, 3.5.5.4), encoded by HPGAM_03725. KEGG R00485.
- H(+) + diphosphate(3-) + AMP + L-asparagine zwitterion <-> NH4(+) + ATP + L-aspartate(1-) in the intracellular. L-aspartate:ammonia ligase (AMP-forming) (EC 6.3.1.1, 6.3.5.4), encoded by HPGAM_03725. KEGG R00483.

Subsystem: Cyanoamino acid metabolism